One subsystem of iNX1344_original (zoey-rw/soil_microbe_GEMs), a genome-scale metabolic model of an organism or community that the file does not name: 14 reactions and 8 genes.

1. Rnxatu1432
   M00025 + M02944 -> M00026 + M02945  (cytosol)
   Genes: Atu3707

2. PDX5PS
   M00003 + M02945 + M03499 -> M00079 + 2 M00001 + M00004 + M00009 + M00011 + M00571  (cytosol)
   Genes: (Atu5073 or Atu1104) and Atu2024 Closed in the default model.

3. Rnxatu1426
   M00007 + M00001 + M00589 -> M00027 + M00014 + M00018  (cytosol)
   Genes: Atu3728 or Atu0760 Closed in the default model.

4. Pyridoxamine:oxygen oxidoreductase (deaminating)
   M00027 + M00014 + M00247 -> M00007 + M00001 + M00500  (cytosol)
   Genes: Atu0760

5. Rnxatu1430
   M00001 + M00003 + M00275 -> 2 M00079 + M00004 + M02011  (cytosol)
   Genes: Atu3737 Closed in the default model.

6. Rnxatu1424
   M00079 + M00004 + M03248 -> M00003 + M02945  (cytosol)
   Genes: Atu5073 or Atu1104

7. Rnxatu1425
   M00004 + M00011 + M03548 -> M00003 + M02945  (cytosol)
   Genes: Atu5073 or Atu1104

8. Rnxatu1433
   M00079 + M03248 -> M00011 + M03548  (cytosol)
   Genes: Atu5073 or Atu1104 Closed in the default model.

9. Rnxatu1427
   M03499 + M03548 -> M00079 + 2 M00001 + M00009 + M00571  (cytosol)
   Genes: Atu2024 Closed in the default model.

10. Rnxatu1423
   M00008 + M00571 -> M00002 + M00308  (cytosol)
   Genes: Atu2487

11. Rnxatu1421
   M00002 + M00500 -> M00008 + M00589  (cytosol)
   Genes: Atu2487 Closed in the default model.

12. Rnxatu1422
   M00002 + M00247 -> M00008 + M00018  (cytosol)
   Genes: Atu2487 Closed in the default model.

13. pyridoxine:oxygen oxidoreductase (deaminating)
   M00007 + M00308 -> M00027 + M00247  (cytosol)
   Genes: Atu0760 Closed in the default model.

14. Rnxatu1431
   M00007 + M00571 -> M00027 + M00018  (cytosol)
   Genes: Atu0760 Closed in the default model.

Subsystem: Vitamin B6 metabolism